One subsystem of AGORA2 Escherichia coli 93 0624, a genome-scale metabolic model of Escherichia coli 93 0624, version 2.01: 1153 reactions (part 4 of 6).

reaction | equation | compartment | EC | gene rule | PMID
glycine betaine diffusion extracellular to periplasm | glycine betaine [extracellular space] <=> glycine betaine [periplasm] | several | - | - | -
Glycine betaine transport via ABC system, periplasmatic | ATP [cytosol] + glycine betaine [periplasm] + H2O [cytosol] => ADP [cytosol] + glycine betaine [cytosol] + H+ [cytosol] + phosphate [cytosol] | several | - | - | -
Glycine betaine transport via proton symport, reversible, periplasmatic | glycine betaine [periplasm] + H+ [periplasm] <=> glycine betaine [cytosol] + H+ [cytosol] | several | - | - | -
Glycerol 3-phosphate diffusion extracellular to periplasm | Glycerol 3-phosphate [extracellular space] <=> Glycerol 3-phosphate [periplasm] | several | - | - | -
sn-Glycerol 3-phosphate transport via ABC system, periplasmatic | ATP [cytosol] + Glycerol 3-phosphate [periplasm] + H2O [cytosol] => ADP [cytosol] + Glycerol 3-phosphate [cytosol] + H+ [cytosol] + phosphate [cytosol] | several | 3.6.3.20 | - | -
glycerol-3-phosphate transport in via proton symport irreversible, periplasmatic | Glycerol 3-phosphate [periplasm] + H+ [periplasm] => Glycerol 3-phosphate [cytosol] + H+ [cytosol] | several | - | - | -
glycolate diffusion extracellular to periplasm | glycolate [extracellular space] <=> glycolate [periplasm] | several | - | - | -
glycolate transport via proton symport, reversible, periplasmatic | glycolate [periplasm] + H+ [periplasm] <=> glycolate [cytosol] + H+ [cytosol] | several | - | - | -
Gly-Cys diffusion extracellular to periplasm | Gly-Cys [extracellular space] <=> Gly-Cys [periplasm] | several | - | - | -
Gly-Cys ABC transporter, periplasmatic | ATP [cytosol] + Gly-Cys [periplasm] + H2O [cytosol] => ADP [cytosol] + Gly-Cys [cytosol] + H+ [cytosol] + phosphate [cytosol] | several | - | - | -
Glycerol diffusion extracellular to periplasm | Glycerol [extracellular space] <=> Glycerol [periplasm] | several | - | - | -
Glycerol Transport via Channel, periplasmatic | Glycerol [cytosol] <=> Glycerol [periplasm] | several | - | - | -
Glycyl-L-glutamine diffusion extracellular to periplasm | Glycyl-L-glutamine [extracellular space] <=> Glycyl-L-glutamine [periplasm] | several | - | - | -
Glycyl-L-glutamine transport via ABC system, periplasmatic | ATP [cytosol] + Glycyl-L-glutamine [periplasm] + H2O [cytosol] => ADP [cytosol] + Glycyl-L-glutamine [cytosol] + H+ [cytosol] + phosphate [cytosol] | several | - | - | -
Glycyl-L-glutamate diffusion extracellular to periplasm | Glycyl-L-glutamate [extracellular space] <=> Glycyl-L-glutamate [periplasm] | several | - | - | -
Glycyl-L-glutamate transport via ABC system, periplasmatic | ATP [cytosol] + Glycyl-L-glutamate [periplasm] + H2O [cytosol] => ADP [cytosol] + Glycyl-L-glutamate [cytosol] + H+ [cytosol] + phosphate [cytosol] | several | - | - | -
Glycylleucine diffusion extracellular to periplasm | Glycylleucine [extracellular space] <=> Glycylleucine [periplasm] | several | - | - | -
Transport of Glycylleucine by the Apical Pept1 Amino Acid Transporters, periplasmatic | Glycylleucine [periplasm] + H+ [periplasm] => Glycylleucine [cytosol] + H+ [cytosol] | several | - | - | -
Glycyl-L-methionine diffusion extracellular to periplasm | Glycyl-L-methionine [extracellular space] <=> Glycyl-L-methionine [periplasm] | several | - | - | -
Glycyl-L-methionine transport via ABC system, periplasmatic | ATP [cytosol] + Glycyl-L-methionine [periplasm] + H2O [cytosol] => ADP [cytosol] + Glycyl-L-methionine [cytosol] + H+ [cytosol] + phosphate [cytosol] | several | - | - | -
Glycylphenylalanine diffusion extracellular to periplasm | Glycylphenylalanine [extracellular space] <=> Glycylphenylalanine [periplasm] | several | - | - | -
Glycyl-L-phenylalanine transport via ABC system, periplasmatic | ATP [cytosol] + Glycylphenylalanine [periplasm] + H2O [cytosol] => ADP [cytosol] + Glycylphenylalanine [cytosol] + H+ [cytosol] + phosphate [cytosol] | several | - | - | -
Glycylproline diffusion extracellular to periplasm | Glycylproline [extracellular space] <=> Glycylproline [periplasm] | several | - | - | -
Glycyl-L-proline transport via ABC system, periplasmatic | ATP [cytosol] + Glycylproline [periplasm] + H2O [cytosol] => ADP [cytosol] + Glycylproline [cytosol] + H+ [cytosol] + phosphate [cytosol] | several | - | - | -
Glycyl-L-tyrosine diffusion extracellular to periplasm | Glycyl-L-tyrosine [extracellular space] <=> Glycyl-L-tyrosine [periplasm] | several | - | - | -
Glycyl-L-tyrosine transport via ABC system, periplasmatic | ATP [cytosol] + Glycyl-L-tyrosine [periplasm] + H2O [cytosol] => ADP [cytosol] + Glycyl-L-tyrosine [cytosol] + H+ [cytosol] + phosphate [cytosol] | several | - | - | -
Glycine diffusion extracellular to periplasm | Glycine [extracellular space] <=> Glycine [periplasm] | several | - | - | -
Glycine Reversible Transport via Proton Symport, periplasmatic | Glycine [periplasm] + H+ [periplasm] <=> Glycine [cytosol] + H+ [cytosol] | several | - | - | -
Gemfibrozil 1-O-Beta-Glucuronide diffusion extracellular to periplasm | Gemfibrozil 1-O-Beta-Glucuronide [extracellular space] <=> Gemfibrozil 1-O-Beta-Glucuronide [periplasm] | several | - | - | -
Glucuronate transport in via proton symport Gemfibrozil 1-O-Beta-Glucuronide, periplasmatic | Gemfibrozil 1-O-Beta-Glucuronide [periplasm] + H+ [periplasm] => Gemfibrozil 1-O-Beta-Glucuronide [cytosol] + H+ [cytosol] | several | - | - | -
M3 Glucuronide diffusion extracellular to periplasm | M3 Glucuronide [extracellular space] <=> M3 Glucuronide [periplasm] | several | - | - | -
Glucuronate transport in via proton symport M3 Glucuronide, periplasmatic | M3 Glucuronide [periplasm] + H+ [periplasm] => M3 Glucuronide [cytosol] + H+ [cytosol] | several | - | - | -
beta-glucuronidase reaction product export Gemfibrozil M3 (Benzoic Acid Metabolite), periplasmatic | Gemfibrozil M3 (Benzoic Acid Metabolite) [cytosol] => Gemfibrozil M3 (Benzoic Acid Metabolite) [periplasm] | several | - | - | -
Gemfibrozil M3 (Benzoic Acid Metabolite) diffusion extracellular to periplasm | Gemfibrozil M3 (Benzoic Acid Metabolite) [extracellular space] <=> Gemfibrozil M3 (Benzoic Acid Metabolite) [periplasm] | several | - | - | -
M2 Glucuronide diffusion extracellular to periplasm | M2 Glucuronide [extracellular space] <=> M2 Glucuronide [periplasm] | several | - | - | -
Glucuronate transport in via proton symport M2 Glucuronide, periplasmatic | M2 Glucuronide [periplasm] + H+ [periplasm] => M2 Glucuronide [cytosol] + H+ [cytosol] | several | - | - | -
beta-glucuronidase reaction product export Gemfibrozil M2 (Benzyl Alcohol Metabolite), periplasmatic | Gemfibrozil M2 (Benzyl Alcohol Metabolite) [cytosol] => Gemfibrozil M2 (Benzyl Alcohol Metabolite) [periplasm] | several | - | - | -
Gemfibrozil M2 (Benzyl Alcohol Metabolite) diffusion extracellular to periplasm | Gemfibrozil M2 (Benzyl Alcohol Metabolite) [extracellular space] <=> Gemfibrozil M2 (Benzyl Alcohol Metabolite) [periplasm] | several | - | - | -
M1 Glucuronide diffusion extracellular to periplasm | M1 Glucuronide [extracellular space] <=> M1 Glucuronide [periplasm] | several | - | - | -
Glucuronate transport in via proton symport M1 Glucuronide, periplasmatic | M1 Glucuronide [periplasm] + H+ [periplasm] => M1 Glucuronide [cytosol] + H+ [cytosol] | several | - | - | -
beta-glucuronidase reaction product export Gemfibrozil M1 (4-Ring Hydroxylated Metabolite), periplasmatic | Gemfibrozil M1 (4-Ring Hydroxylated Metabolite) [cytosol] => Gemfibrozil M1 (4-Ring Hydroxylated Metabolite) [periplasm] | several | - | - | -
Gemfibrozil M1 (4-Ring Hydroxylated Metabolite) diffusion extracellular to periplasm | Gemfibrozil M1 (4-Ring Hydroxylated Metabolite) [extracellular space] <=> Gemfibrozil M1 (4-Ring Hydroxylated Metabolite) [periplasm] | several | - | - | -
beta-glucuronidase reaction product export Gemfibrozil, periplasmatic | Gemfibrozil [cytosol] => Gemfibrozil [periplasm] | several | - | - | -
Gemfibrozil diffusion extracellular to periplasm | Gemfibrozil [extracellular space] <=> Gemfibrozil [periplasm] | several | - | - | -
Guanosine diffusion extracellular to periplasm | Guanosine [extracellular space] <=> Guanosine [periplasm] | several | - | - | -
Guanosine Transport in via Proton Symport Reversible, periplasmatic | Guanosine [periplasm] + H+ [periplasm] <=> Guanosine [cytosol] + H+ [cytosol] | several | - | - | -
glucuronide-thiomethyl-acetaminophen conjugate diffusion extracellular to periplasm | glucuronide-thiomethyl-acetaminophen conjugate [extracellular space] <=> glucuronide-thiomethyl-acetaminophen conjugate [periplasm] | several | - | - | -
Glucuronate transport in via proton symport glucuronide-thiomethyl-acetaminophen conjugate, periplasmatic | glucuronide-thiomethyl-acetaminophen conjugate [periplasm] + H+ [periplasm] => glucuronide-thiomethyl-acetaminophen conjugate [cytosol] + H+ [cytosol] | several | - | - | -
Water diffusion extracellular to periplasm | H2O [extracellular space] <=> H2O [periplasm] | several | - | - | -
H2O Transport via Diffusion, periplasmatic | H2O [periplasm] <=> H2O [cytosol] | several | - | - | -
hydrogen transport, periplasmatic | Hydrogen [cytosol] <=> Hydrogen [periplasm] | several | - | - | -
Hydrogen diffusion extracellular to periplasm | Hydrogen [extracellular space] <=> Hydrogen [periplasm] | several | - | - | -
Hexadecanoate (n-C16:0) diffusion extracellular to periplasm | Hexadecanoate (n-C16:0) [extracellular space] <=> Hexadecanoate (n-C16:0) [periplasm] | several | - | - | -
Hexadecanoate transport via proton symport, periplasmatic | H+ [periplasm] + Hexadecanoate (n-C16:0) [periplasm] => H+ [cytosol] + Hexadecanoate (n-C16:0) [cytosol] | several | - | - | -
hexanesulfonate diffusion extracellular to periplasm | hexanesulfonate [extracellular space] <=> hexanesulfonate [periplasm] | several | - | - | -
hexanesulfonate transport via ABC system, periplasmatic | ATP [cytosol] + H2O [cytosol] + hexanesulfonate [periplasm] => ADP [cytosol] + H+ [cytosol] + hexanesulfonate [cytosol] + phosphate [cytosol] | several | - | - | -
Mercury (Hg+2) ABC transporter, periplasmatic | ATP [cytosol] + H2O [cytosol] + Hg2+ [cytosol] => ADP [cytosol] + H+ [cytosol] + Hg2+ [periplasm] + phosphate [cytosol] | several | - | - | -
Hg2+ diffusion extracellular to periplasm | Hg2+ [extracellular space] <=> Hg2+ [periplasm] | several | - | - | -
L-histidine diffusion extracellular to periplasm | L-histidine [extracellular space] <=> L-histidine [periplasm] | several | - | - | -
Transport of L-Histidine by Y+ Transporter, periplasmatic | L-histidine [cytosol] <=> L-histidine [periplasm] | several | - | - | -
L-histidine transport via ABC system, periplasmatic | ATP [cytosol] + H2O [cytosol] + L-histidine [periplasm] => ADP [cytosol] + H+ [cytosol] + L-histidine [cytosol] + phosphate [cytosol] | several | 3.6.3.21 | - | -
L histidine transport in via proton symport, periplasmatic | H+ [periplasm] + L-histidine [periplasm] => H+ [cytosol] + L-histidine [cytosol] | several | - | - | -
Hesperetin 3,7-Diglucuronide diffusion extracellular to periplasm | Hesperetin 3,7-Diglucuronide [extracellular space] <=> Hesperetin 3,7-Diglucuronide [periplasm] | several | - | - | -
Glucuronate transport in via proton symport Hesperetin 3 7-Diglucuronide, periplasmatic | H+ [periplasm] + Hesperetin 3,7-Diglucuronide [periplasm] => H+ [cytosol] + Hesperetin 3,7-Diglucuronide [cytosol] | several | - | - | -
Hesperetin 3-O-Glucuronide 7-Sulfate diffusion extracellular to periplasm | Hesperetin 3-O-Glucuronide 7-Sulfate [extracellular space] <=> Hesperetin 3-O-Glucuronide 7-Sulfate [periplasm] | several | - | - | -
Glucuronate transport in via proton symport Hesperetin 3-O-Glucuronide 7-Sulfate, periplasmatic | H+ [periplasm] + Hesperetin 3-O-Glucuronide 7-Sulfate [periplasm] => H+ [cytosol] + Hesperetin 3-O-Glucuronide 7-Sulfate [cytosol] | several | - | - | -
Hesperetin 3-O-Glucuronide (Aglycone Of Hesperidin) diffusion extracellular to periplasm | Hesperetin 3-O-Glucuronide (Aglycone Of Hesperidin) [extracellular space] <=> Hesperetin 3-O-Glucuronide (Aglycone Of Hesperidin) [periplasm] | several | - | - | -
Glucuronate transport in via proton symport Hesperetin 3-O-Glucuronide (Aglycone Of Hesperidin), periplasmatic | H+ [periplasm] + Hesperetin 3-O-Glucuronide (Aglycone Of Hesperidin) [periplasm] => H+ [cytosol] + Hesperetin 3-O-Glucuronide (Aglycone Of Hesperidin) [cytosol] | several | - | - | -
beta-glucuronidase reaction product export Hesperetin 3-O-Glucuronide (Aglycone Of Hesperidin), periplasmatic | Hesperetin 3-O-Glucuronide (Aglycone Of Hesperidin) [cytosol] => Hesperetin 3-O-Glucuronide (Aglycone Of Hesperidin) [periplasm] | several | - | - | -
beta-glucuronidase reaction product export Hesperetin 3-O-Sulfate, periplasmatic | Hesperetin 3-O-Sulfate [cytosol] => Hesperetin 3-O-Sulfate [periplasm] | several | - | - | -
Hesperetin 3-O-Sulfate diffusion extracellular to periplasm | Hesperetin 3-O-Sulfate [extracellular space] <=> Hesperetin 3-O-Sulfate [periplasm] | several | - | - | -
Hesperetin 7-O-Glucuronide 3-Sulfate diffusion extracellular to periplasm | Hesperetin 7-O-Glucuronide 3-Sulfate [extracellular space] <=> Hesperetin 7-O-Glucuronide 3-Sulfate [periplasm] | several | - | - | -
Glucuronate transport in via proton symport Hesperetin 7-O-Glucuronide 3-Sulfate, periplasmatic | H+ [periplasm] + Hesperetin 7-O-Glucuronide 3-Sulfate [periplasm] => H+ [cytosol] + Hesperetin 7-O-Glucuronide 3-Sulfate [cytosol] | several | - | - | -
Hesperetin 7-O-Glucuronide (Aglycone Of Hesperidin) diffusion extracellular to periplasm | Hesperetin 7-O-Glucuronide (Aglycone Of Hesperidin) [extracellular space] <=> Hesperetin 7-O-Glucuronide (Aglycone Of Hesperidin) [periplasm] | several | - | - | -
Glucuronate transport in via proton symport Hesperetin 7-O-Glucuronide (Aglycone Of Hesperidin), periplasmatic | H+ [periplasm] + Hesperetin 7-O-Glucuronide (Aglycone Of Hesperidin) [periplasm] => H+ [cytosol] + Hesperetin 7-O-Glucuronide (Aglycone Of Hesperidin) [cytosol] | several | - | - | -
beta-glucuronidase reaction product export Hesperetin 7-O-Glucuronide (Aglycone Of Hesperidin), periplasmatic | Hesperetin 7-O-Glucuronide (Aglycone Of Hesperidin) [cytosol] => Hesperetin 7-O-Glucuronide (Aglycone Of Hesperidin) [periplasm] | several | - | - | -
beta-glucuronidase reaction product export Hesperetin 7-O-Sulfate, periplasmatic | Hesperetin 7-O-Sulfate [cytosol] => Hesperetin 7-O-Sulfate [periplasm] | several | - | - | -
Hesperetin 7-O-Sulfate diffusion extracellular to periplasm | Hesperetin 7-O-Sulfate [extracellular space] <=> Hesperetin 7-O-Sulfate [periplasm] | several | - | - | -
beta-glucuronidase reaction product export Hesperetin, periplasmatic | Hesperetin [cytosol] => Hesperetin [periplasm] | several | - | - | -
Hesperetin diffusion extracellular to periplasm | Hesperetin [extracellular space] <=> Hesperetin [periplasm] | several | - | - | -
Hypoxanthine diffusion extracellular to periplasm | Hypoxanthine [extracellular space] <=> Hypoxanthine [periplasm] | several | - | - | -
Hypoxanthine transport irreversible, periplasmatic | Hypoxanthine [periplasm] => Hypoxanthine [cytosol] | several | - | - | -
proton diffusion extracellular to periplasm | H+ [extracellular space] <=> H+ [periplasm] | several | - | - | -
ibuprofen acyl glucuronide diffusion extracellular to periplasm | ibuprofen acyl glucuronide [extracellular space] <=> ibuprofen acyl glucuronide [periplasm] | several | - | - | -
Glucuronate transport in via proton symport ibuprofen acyl glucuronide, periplasmatic | H+ [periplasm] + ibuprofen acyl glucuronide [periplasm] => H+ [cytosol] + ibuprofen acyl glucuronide [cytosol] | several | - | - | -
beta-glucuronidase reaction product export ibuprofen-S, periplasmatic | ibuprofen-S [cytosol] => ibuprofen-S [periplasm] | several | - | - | -
ibuprofen-S diffusion extracellular to periplasm | ibuprofen-S [extracellular space] <=> ibuprofen-S [periplasm] | several | - | - | -
L-Idonate diffusion extracellular to periplasm | L-Idonate [extracellular space] <=> L-Idonate [periplasm] | several | - | - | -
L-idonate transport via proton symport, reversible, periplasmatic | H+ [periplasm] + L-Idonate [periplasm] <=> H+ [cytosol] + L-Idonate [cytosol] | several | 3.6.3 | - | -
L-isoleucine diffusion extracellular to periplasm | L-isoleucine [extracellular space] <=> L-isoleucine [periplasm] | several | - | - | -
L-isoleucine transport via ABC system, periplasmatic | ATP [cytosol] + H2O [cytosol] + L-isoleucine [periplasm] => ADP [cytosol] + H+ [cytosol] + L-isoleucine [cytosol] + phosphate [cytosol] | several | - | - | -
L-isoleucine reversible transport via proton symport, periplasmatic | H+ [periplasm] + L-isoleucine [periplasm] <=> H+ [cytosol] + L-isoleucine [cytosol] | several | - | - | -
Indomethacin Glucuronide diffusion extracellular to periplasm | Indomethacin Glucuronide [extracellular space] <=> Indomethacin Glucuronide [periplasm] | several | - | - | -
Glucuronate transport in via proton symport Indomethacin Glucuronide, periplasmatic | H+ [periplasm] + Indomethacin Glucuronide [periplasm] => H+ [cytosol] + Indomethacin Glucuronide [cytosol] | several | - | - | -
beta-glucuronidase reaction product export Indomethacin, periplasmatic | Indomethacin [cytosol] => Indomethacin [periplasm] | several | - | - | -
Indomethacin diffusion extracellular to periplasm | Indomethacin [extracellular space] <=> Indomethacin [periplasm] | several | - | - | -
indole-3-acetate diffusion extracellular to periplasm | indole-3-acetate [extracellular space] <=> indole-3-acetate [periplasm] | several | - | - | -
Indole-3-acetate transport in via proton symport reversible, periplasmatic | H+ [periplasm] + indole-3-acetate [periplasm] <=> H+ [cytosol] + indole-3-acetate [cytosol] | several | - | - | -
Indole diffusion extracellular to periplasm | Indole [extracellular space] <=> Indole [periplasm] | several | - | - | -
Indole transport via proton symport, reversible, periplasmatic | H+ [periplasm] + Indole [periplasm] <=> H+ [cytosol] + Indole [cytosol] | several | - | - | -
Inosine diffusion extracellular to periplasm | Inosine [extracellular space] <=> Inosine [periplasm] | several | - | - | -
Inosine Transport in via Proton Symport, Reversible, periplasmatic | H+ [periplasm] + Inosine [periplasm] <=> H+ [cytosol] + Inosine [cytosol] | several | - | - | -
Indanyl Glucuronide M1 diffusion extracellular to periplasm | Indanyl Glucuronide M1 [extracellular space] <=> Indanyl Glucuronide M1 [periplasm] | several | - | - | -
Glucuronate transport in via proton symport Indanyl Glucuronide M1, periplasmatic | H+ [periplasm] + Indanyl Glucuronide M1 [periplasm] => H+ [cytosol] + Indanyl Glucuronide M1 [cytosol] | several | - | - | -
beta-glucuronidase reaction product export Indinavir, periplasmatic | Indinavir [cytosol] => Indinavir [periplasm] | several | - | - | -
Indinavir diffusion extracellular to periplasm | Indinavir [extracellular space] <=> Indinavir [periplasm] | several | - | - | -
Isethionic acid diffusion extracellular to periplasm | Isethionic acid [extracellular space] <=> Isethionic acid [periplasm] | several | - | - | -
isethionate transport via ABC system, periplasmatic | ATP [cytosol] + H2O [cytosol] + Isethionic acid [periplasm] => ADP [cytosol] + H+ [cytosol] + Isethionic acid [cytosol] + phosphate [cytosol] | several | - | - | -
Isosorbide 5-Mononitrate 2-Beta-D-Glucuronide diffusion extracellular to periplasm | Isosorbide 5-Mononitrate 2-Beta-D-Glucuronide [extracellular space] <=> Isosorbide 5-Mononitrate 2-Beta-D-Glucuronide [periplasm] | several | - | - | -
Glucuronate transport in via proton symport Isosorbide 5-Mononitrate 2-Beta-D-Glucuronide, periplasmatic | H+ [periplasm] + Isosorbide 5-Mononitrate 2-Beta-D-Glucuronide [periplasm] => H+ [cytosol] + Isosorbide 5-Mononitrate 2-Beta-D-Glucuronide [cytosol] | several | - | - | -
beta-glucuronidase reaction product export Isosorbide 5-Mononitrate, periplasmatic | Isosorbide 5-Mononitrate [cytosol] => Isosorbide 5-Mononitrate [periplasm] | several | - | - | -
Isosorbide 5-Mononitrate  diffusion extracellular to periplasm | Isosorbide 5-Mononitrate [extracellular space] <=> Isosorbide 5-Mononitrate [periplasm] | several | - | - | -
Ketoprofen Glucuronide diffusion extracellular to periplasm | Ketoprofen Glucuronide [extracellular space] <=> Ketoprofen Glucuronide [periplasm] | several | - | - | -
Glucuronate transport in via proton symport Ketoprofen Glucuronide, periplasmatic | H+ [periplasm] + Ketoprofen Glucuronide [periplasm] => H+ [cytosol] + Ketoprofen Glucuronide [cytosol] | several | - | - | -
beta-glucuronidase reaction product export Ketoprofen (2-(3-Benzoylphenyl)Propionic Acid), periplasmatic | Ketoprofen (2-(3-Benzoylphenyl)Propionic Acid) [cytosol] => Ketoprofen (2-(3-Benzoylphenyl)Propionic Acid) [periplasm] | several | - | - | -
Ketoprofen (2-(3-Benzoylphenyl)Propionic Acid) diffusion extracellular to periplasm | Ketoprofen (2-(3-Benzoylphenyl)Propionic Acid) [extracellular space] <=> Ketoprofen (2-(3-Benzoylphenyl)Propionic Acid) [periplasm] | several | - | - | -
potassium diffusion extracellular to periplasm | potassium [extracellular space] <=> potassium [periplasm] | several | - | - | -
potassium transport via uniport reversible (facilitated diffusion), periplasmatic | potassium [periplasm] <=> potassium [cytosol] | several | - | - | -
potassium proton antiporter irreversible, periplasmatic | H+ [periplasm] + potassium [cytosol] => H+ [cytosol] + potassium [periplasm] | several | - | - | -
Lactulose diffusion extracellular to periplasm | Lactulose [extracellular space] <=> Lactulose [periplasm] | several | - | - | -
Lactulose transport via proton symport, periplasmatic | H+ [periplasm] + Lactulose [periplasm] <=> H+ [cytosol] + Lactulose [cytosol] | several | - | - | -
D-lactate diffusion extracellular to periplasm | D-lactate [extracellular space] <=> D-lactate [periplasm] | several | - | - | -
D-Lactate Transport via Proton Symport, periplasmatic | H+ [periplasm] + D-lactate [periplasm] <=> H+ [cytosol] + D-lactate [cytosol] | several | - | - | -
L-lactate diffusion extracellular to periplasm | L-lactate [extracellular space] <=> L-lactate [periplasm] | several | - | - | -
L-Lactate Reversible Transport via Proton Symport, periplasmatic | H+ [periplasm] + L-lactate [periplasm] <=> H+ [cytosol] + L-lactate [cytosol] | several | - | - | -
Lactose diffusion extracellular to periplasm | Lactose [extracellular space] <=> Lactose [periplasm] | several | - | - | -
lactose transport via ABC system (import), periplasmatic | ATP [cytosol] + H2O [cytosol] + Lactose [periplasm] => ADP [cytosol] + H+ [cytosol] + Lactose [cytosol] + phosphate [cytosol] | several | - | - | -
Lactose transport via proton symport, periplasmatic | H+ [periplasm] + Lactose [periplasm] <=> H+ [cytosol] + Lactose [cytosol] | several | - | - | -
L-cysteate(1-) diffusion extracellular to periplasm | L-cysteate(1-) [extracellular space] <=> L-cysteate(1-) [periplasm] | several | - | - | -
L-cysteate transport via ABC system, periplasmatic | L-cysteate(1-) [periplasm] + ATP [cytosol] + H2O [cytosol] => L-cysteate(1-) [cytosol] + ADP [cytosol] + H+ [cytosol] + phosphate [cytosol] | several | - | - | -
L-leucine diffusion extracellular to periplasm | L-leucine [extracellular space] <=> L-leucine [periplasm] | several | - | - | -
L-leucine transport via ABC system, periplasmatic | ATP [cytosol] + H2O [cytosol] + L-leucine [periplasm] => ADP [cytosol] + H+ [cytosol] + L-leucine [cytosol] + phosphate [cytosol] | several | - | - | -
L-leucine reversible transport via proton symport, periplasmatic | H+ [periplasm] + L-leucine [periplasm] <=> H+ [cytosol] + L-leucine [cytosol] | several | - | - | -
beta-glucuronidase reaction product export Losartan-E3174/ losartan-M6, periplasmatic | Losartan-E3174/ losartan-M6 [cytosol] => Losartan-E3174/ losartan-M6 [periplasm] | several | - | - | -
Losartan-E3174/ losartan-M6 diffusion extracellular to periplasm | Losartan-E3174/ losartan-M6 [extracellular space] <=> Losartan-E3174/ losartan-M6 [periplasm] | several | - | - | -
Losartan-N1-glucuronide diffusion extracellular to periplasm | Losartan-N1-glucuronide [extracellular space] <=> Losartan-N1-glucuronide [periplasm] | several | - | - | -
Glucuronate transport in via proton symport Losartan-N1-glucuronide, periplasmatic | H+ [periplasm] + Losartan-N1-glucuronide [periplasm] => H+ [cytosol] + Losartan-N1-glucuronide [cytosol] | several | - | - | -
Losartan-M4 (glucuronide derivative) diffusion extracellular to periplasm | Losartan-M4 (glucuronide derivative) [extracellular space] <=> Losartan-M4 (glucuronide derivative) [periplasm] | several | - | - | -
Glucuronate transport in via proton symport Losartan-M4 (glucuronide derivative), periplasmatic | H+ [periplasm] + Losartan-M4 (glucuronide derivative) [periplasm] => H+ [cytosol] + Losartan-M4 (glucuronide derivative) [cytosol] | several | - | - | -
Losartan-N2-glucuronide / Losartan-M7 diffusion extracellular to periplasm | Losartan-N2-glucuronide / Losartan-M7 [extracellular space] <=> Losartan-N2-glucuronide / Losartan-M7 [periplasm] | several | - | - | -
Glucuronate transport in via proton symport Losartan-N2-glucuronide / Losartan-M7, periplasmatic | H+ [periplasm] + Losartan-N2-glucuronide / Losartan-M7 [periplasm] => H+ [cytosol] + Losartan-N2-glucuronide / Losartan-M7 [cytosol] | several | - | - | -
beta-glucuronidase reaction product export Losartan, periplasmatic | Losartan [cytosol] => Losartan [periplasm] | several | - | - | -
Losartan diffusion extracellular to periplasm | Losartan [extracellular space] <=> Losartan [periplasm] | several | - | - | -
Glycodeoxycholic Acid diffusion extracellular to periplasm | Glycodeoxycholic Acid [extracellular space] <=> Glycodeoxycholic Acid [periplasm] | several | - | - | -
Maltohexaose diffusion extracellular to periplasm | Maltohexaose [extracellular space] <=> Maltohexaose [periplasm] | several | - | - | -
maltohexaose transport via ABC system, periplasmatic | ATP [cytosol] + H2O [cytosol] + Maltohexaose [periplasm] => ADP [cytosol] + H+ [cytosol] + Maltohexaose [cytosol] + phosphate [cytosol] | several | - | - | -
maltotriose diffusion extracellular to periplasm | maltotriose [extracellular space] <=> maltotriose [periplasm] | several | - | - | -
Maltotriose transport via ABC system, periplasmatic | ATP [cytosol] + H2O [cytosol] + maltotriose [periplasm] => ADP [cytosol] + H+ [cytosol] + maltotriose [cytosol] + phosphate [cytosol] | several | 3.6.3 | - | -
Maltose diffusion extracellular to periplasm | Maltose [extracellular space] <=> Maltose [periplasm] | several | - | - | -
maltose transport via ABC system, periplasmatic | ATP [cytosol] + H2O [cytosol] + Maltose [periplasm] => ADP [cytosol] + H+ [cytosol] + Maltose [cytosol] + phosphate [cytosol] | several | 3.6.3.19 | - | -
maltose transport via PEP:Pyr PTS, periplasmatic | Maltose [periplasm] + Phosphoenolpyruvate [cytosol] => Maltose 6-phosphate [cytosol] + Pyruvate [cytosol] | several | - | - | -
(S)-malate(2-) diffusion extracellular to periplasm | L-malate [extracellular space] <=> L-malate [periplasm] | several | - | - | -
Malate transport via proton symport (2 H), periplasmatic | 2 H+ [periplasm] + L-malate [periplasm] => 2 H+ [cytosol] + L-malate [cytosol] | several | - | - | -
L-malate reversible transport via proton symport, periplasmatic | H+ [periplasm] + L-malate [periplasm] <=> H+ [cytosol] + L-malate [cytosol] | several | - | - | -
D-Mannose 6-phosphate diffusion extracellular to periplasm | D-Mannose 6-phosphate [extracellular space] <=> D-Mannose 6-phosphate [periplasm] | several | - | - | -
Mannose-6-phosphate transport via phosphate antiport, periplasmatic | D-Mannose 6-phosphate [periplasm] + 2 phosphate [cytosol] => D-Mannose 6-phosphate [cytosol] + 2 phosphate [periplasm] | several | - | - | -
mannotriose (beta-1,4) diffusion extracellular to periplasm | mannotriose (beta-1,4) [extracellular space] <=> mannotriose (beta-1,4) [periplasm] | several | - | - | -
mannotriose transport via ABC transporter, periplasmatic | ATP [cytosol] + H2O [cytosol] + mannotriose (beta-1,4) [periplasm] => ADP [cytosol] + H+ [cytosol] + mannotriose (beta-1,4) [cytosol] + phosphate [cytosol] | several | - | - | -
D-Mannose diffusion extracellular to periplasm | D-Mannose [extracellular space] <=> D-Mannose [periplasm] | several | - | - | -
mannose transport via ABC transporter, periplasmatic | ATP [cytosol] + H2O [cytosol] + D-Mannose [periplasm] => ADP [cytosol] + H+ [cytosol] + D-Mannose [cytosol] + phosphate [cytosol] | several | - | - | -
D-mannose transport via PEP:Pyr PTS, periplasmatic | D-Mannose [periplasm] + Phosphoenolpyruvate [cytosol] => D-Mannose 6-phosphate [cytosol] + Pyruvate [cytosol] | several | - | - | -
Midazolam-Glucuronide diffusion extracellular to periplasm | Midazolam-Glucuronide [extracellular space] <=> Midazolam-Glucuronide [periplasm] | several | - | - | -
Glucuronate transport in via proton symport Midazolam-glucuronide, periplasmatic | H+ [periplasm] + Midazolam-Glucuronide [periplasm] => H+ [cytosol] + Midazolam-Glucuronide [cytosol] | several | - | - | -
Midazolam Glucuronide diffusion extracellular to periplasm | Midazolam Glucuronide [extracellular space] <=> Midazolam Glucuronide [periplasm] | several | - | - | -
Glucuronate transport in via proton symport Midazolam Glucuronide, periplasmatic | H+ [periplasm] + Midazolam Glucuronide [periplasm] => H+ [cytosol] + Midazolam Glucuronide [cytosol] | several | - | - | -
beta-glucuronidase reaction product export Midazolam, periplasmatic | Midazolam [cytosol] => Midazolam [periplasm] | several | - | - | -
Midazolam diffusion extracellular to periplasm | Midazolam [extracellular space] <=> Midazolam [periplasm] | several | - | - | -
Melibiose diffusion extracellular to periplasm | Melibiose [extracellular space] <=> Melibiose [periplasm] | several | - | - | -
Melibiose transport in via symport, reversible, periplasmatic | H+ [periplasm] + Melibiose [periplasm] <=> H+ [cytosol] + Melibiose [cytosol] | several | - | - | -
methanol diffusion extracellular to periplasm | methanol [extracellular space] <=> methanol [periplasm] | several | - | - | -
Methanol Diffusion, periplasmatic | methanol [periplasm] <=> methanol [cytosol] | several | - | - | -
L-methionyl-L-alanine diffusion extracellular to periplasm | L-methionyl-L-alanine [extracellular space] <=> L-methionyl-L-alanine [periplasm] | several | - | - | -
L-methionyl-L-alanine transport via ABC system, periplasmatic | ATP [cytosol] + H2O [cytosol] + L-methionyl-L-alanine [periplasm] => ADP [cytosol] + H+ [cytosol] + L-methionyl-L-alanine [cytosol] + phosphate [cytosol] | several | - | - | -
L-methionine-R-sulfoxide diffusion extracellular to periplasm | L-methionine-R-sulfoxide [extracellular space] <=> L-methionine-R-sulfoxide [periplasm] | several | - | - | -
L-methionine R-oxide transport via ABC system, periplasmatic | ATP [cytosol] + H2O [cytosol] + L-methionine-R-sulfoxide [periplasm] => ADP [cytosol] + H+ [cytosol] + L-methionine-R-sulfoxide [cytosol] + phosphate [cytosol] | several | - | - | -
L-Methionine Sulfoxide diffusion extracellular to periplasm | L-Methionine Sulfoxide [extracellular space] <=> L-Methionine Sulfoxide [periplasm] | several | - | - | -
L-methionine S-oxide transport via ABC system, periplasmatic | ATP [cytosol] + H2O [cytosol] + L-Methionine Sulfoxide [periplasm] => ADP [cytosol] + H+ [cytosol] + L-Methionine Sulfoxide [cytosol] + phosphate [cytosol] | several | - | - | -
D-Methionine diffusion extracellular to periplasm | D-Methionine [extracellular space] <=> D-Methionine [periplasm] | several | - | - | -
D-methionine transport via ABC system, periplasmatic | ATP [cytosol] + H2O [cytosol] + D-Methionine [periplasm] => ADP [cytosol] + H+ [cytosol] + D-Methionine [cytosol] + phosphate [cytosol] | several | - | - | -
L-methionine diffusion extracellular to periplasm | L-methionine [extracellular space] <=> L-methionine [periplasm] | several | - | - | -
L-methionine transport via ABC system, periplasmatic | ATP [cytosol] + H2O [cytosol] + L-methionine [periplasm] => ADP [cytosol] + H+ [cytosol] + L-methionine [cytosol] + phosphate [cytosol] | several | - | - | -
magnesium diffusion extracellular to periplasm | magnesium [extracellular space] <=> magnesium [periplasm] | several | - | - | -
magnesium transport via ABC system, periplasmatic | ATP [cytosol] + H2O [cytosol] + magnesium [periplasm] => ADP [cytosol] + H+ [cytosol] + magnesium [cytosol] + phosphate [cytosol] | several | - | - | -
magnesium transport in/out via permease (no H+), periplasmatic | magnesium [cytosol] <=> magnesium [periplasm] | several | - | - | -
Misonidazole Glucuronide diffusion extracellular to periplasm | Misonidazole Glucuronide [extracellular space] <=> Misonidazole Glucuronide [periplasm] | several | - | - | -
Glucuronate transport in via proton symport Misonidazole Glucuronide, periplasmatic | H+ [periplasm] + Misonidazole Glucuronide [periplasm] => H+ [cytosol] + Misonidazole Glucuronide [cytosol] | several | - | - | -
beta-glucuronidase reaction product export Misonidazole, periplasmatic | Misonidazole [cytosol] => Misonidazole [periplasm] | several | - | - | -
Misonidazole diffusion extracellular to periplasm | Misonidazole [extracellular space] <=> Misonidazole [periplasm] | several | - | - | -
Menaquinone Secretion/ Uptake (Menaquinone 8), periplasmatic | Menaquinone 8 [cytosol] <=> Menaquinone 8 [periplasm] | several | - | - | -
Menaquinone 8 diffusion extracellular to periplasm | Menaquinone 8 [extracellular space] <=> Menaquinone 8 [periplasm] | several | - | - | -
Mn2+ diffusion extracellular to periplasm | Mn2+ [extracellular space] <=> Mn2+ [periplasm] | several | - | - | -
manganese transport in via proton symport, periplasmatic | H+ [periplasm] + Mn2+ [periplasm] => H+ [cytosol] + Mn2+ [cytosol] | several | - | - | -
D-Mannitol diffusion extracellular to periplasm | D-Mannitol [extracellular space] <=> D-Mannitol [periplasm] | several | - | - | -
mannitol transport via PEP:Pyr PTS, periplasmatic | D-Mannitol [periplasm] + Phosphoenolpyruvate [cytosol] => D-Mannitol 1-phosphate [cytosol] + Pyruvate [cytosol] | several | - | - | -
3-(n-Morpholino)Propanesulfonic Acid diffusion extracellular to periplasm | 3-(n-Morpholino)Propanesulfonic Acid [extracellular space] <=> 3-(n-Morpholino)Propanesulfonic Acid [periplasm] | several | - | - | -

Subsystem: Transport, periplasmatic